One subsystem of Path2Models BMID000000141117, a genome-scale metabolic model of Xanthomonas campestris pv. campestris (strain B100): 32 reactions and 49 genes.
The model assigns no subsystems; reactions are grouped by the KEGG pathway of their KEGG reaction, so a group may be only a fragment of its pathway. Arrows are two-way because the pipeline did not curate directions.

reaction | equation | compartment | EC | gene rule | PMID
L-serine hydro-lyase [adding 1-C-(indol-3-yl)glycerol 3-phosphate; L-tryptophan and glyceraldehyde-3-phosphate-forming] | H2O + D-glyceraldehyde 3-phosphate + L-tryptophan zwitterion ⇌ L-serine + (1S,2R)-1-C-(indol-3-yl)glycerol 3-phosphate(2-) | intracellular | 4.2.1.20 | xccb100_1619 or xccb100_1621 or MetaCyc_GHW4_409_MONOMER or MetaCyc_GHW4_889_MONOMER or MetaCyc_GHW4_1645_MONOMER or MetaCyc_GHW4_1647_MONOMER | -
(1S,2R)-1-C-(indol-3-yl)glycerol 3-phosphate D-glyceraldehyde-3-phosphate-lyase | indole + D-glyceraldehyde 3-phosphate ⇌ (1S,2R)-1-C-(indol-3-yl)glycerol 3-phosphate(2-) | intracellular | 4.1.2.8, 4.2.1.20 | xccb100_1621 or MetaCyc_GHW4_409_MONOMER or MetaCyc_GHW4_889_MONOMER or MetaCyc_GHW4_1645_MONOMER or MetaCyc_GHW4_1647_MONOMER | -
1-(2-Carboxyphenylamino)-1-deoxy-D-ribulose-5-phosphate carboxy-lyase(cyclizing) | H(+) + 1-(2-carboxylatophenylamino)-1-deoxy-D-ribulose 5-phosphate(3-) ⇌ CO(2) + H2O + (1S,2R)-1-C-(indol-3-yl)glycerol 3-phosphate(2-) | intracellular | 4.1.1.48 | xccb100_0500 or MetaCyc_GHW4_507_MONOMER | -
prephenate hydro-lyase (decarboxylating; phenylpyruvate-forming) | H(+) + prephenate ⇌ CO(2) + H2O + keto-phenylpyruvate | intracellular | 1.3.1.12, 4.2.1.51, 4.2.1.91 | xccb100_0658 or xccb100_2670 or MetaCyc_GHW4_2730_MONOMER | -
L-arogenate hydro-lyase (decarboxylating; L-phenylalanine-forming) | H(+) + L-arogenate(1-) ⇌ CO(2) + H2O + L-phenylalanine | intracellular | 4.2.1.51, 4.2.1.91 | xccb100_0658 or xccb100_2670 | -
Prephenate:NAD+ oxidoreductase(decarboxylating) | prephenate + NAD(+) ⇌ NADH(2-) + CO(2) + 3-(4-hydroxyphenyl)pyruvate | intracellular | 1.3.1.12, 1.3.1.43, 1.3.1.52 | xccb100_2796 or MetaCyc_GHW4_2857_MONOMER | -
L-tyrosine:2-oxoglutarate aminotransferase | 2-oxoglutarate + L-tyrosine zwitterion ⇌ 3-(4-hydroxyphenyl)pyruvate + L-glutamate | intracellular | 2.6.1.1, 2.6.1.5, 2.6.1.57, 2.6.1.9 | xccb100_0909 or xccb100_2097 or xccb100_2691 or xccb100_0106 or MetaCyc_GHW4_108_MONOMER | -
Prephenate:NADP+ oxidoreductase(decarboxylating) | CO(2) + 3-(4-hydroxyphenyl)pyruvate + NADPH ⇌ NADP(+) + prephenate | intracellular | 1.3.1.13, 1.3.1.43 | xccb100_2796 | -
Shikimate:NADP+ 3-oxidoreductase | H(+) + NADPH + 3-Dehydroshikimate ⇌ NADP(+) + shikimate | intracellular | 1.1.1.25, 1.1.1.282 | xccb100_4141 or MetaCyc_GHW4_4238_MONOMER | -
ATP:shikimate 3-phosphotransferase | H(+) + 3-phosphoshikimate + ADP ⇌ ATP + shikimate | intracellular | 2.7.1.71 | xccb100_1315 or MetaCyc_GHW4_1341_MONOMER | -
Shikimate:pyrroloquinoline-quinone 3-oxidoreductase | 3-Dehydroshikimate + pyrroloquinoline quinol(3-) ⇌ pyrroloquinoline quinone + shikimate | intracellular | 1.1.5.8, 1.1.99.25 | xccb100_4141 | -
shikimate:NAD+ 3-oxidoreductase | H(+) + NADH(2-) + 3-Dehydroshikimate ⇌ shikimate + NAD(+) | intracellular | 1.1.1.-, 1.1.1.25, 1.1.1.282 | xccb100_4141 | -
L-phenylalanine:NAD+ oxidoreductase (deaminating) | H2O + NAD(+) + L-phenylalanine ⇌ H(+) + NADH(2-) + NH4(+) + keto-phenylpyruvate | intracellular | 1.4.1.20, 1.4.1.9 | xccb100_0106 or xccb100_0909 or xccb100_2097 or xccb100_2691 | -
chorismate pyruvate-lyase (amino-accepting; anthranilate-forming) | H(+) + anthranilate + H2O + pyruvate ⇌ NH4(+) + chorismate(2-) | intracellular | 4.1.3.27 | xccb100_0494 or xccb100_0497 or xccb100_3337 | -
5-O-(1-Carboxyvinyl)-3-phosphoshikimate phosphate-lyase (chorismate-forming) | chorismate(2-) + phosphate ⇌ 5-O-(1-carboxylatovinyl)-3-phosphonatoshikimate | intracellular | 4.2.3.5 | xccb100_1611 or MetaCyc_GHW4_1637_MONOMER | -
Phosphoenolpyruvate:3-phosphoshikimate 5-O-(1-carboxyvinyl)-transferase | 3-phosphoshikimate + phosphoenolpyruvate ⇌ 5-O-(1-carboxylatovinyl)-3-phosphonatoshikimate + phosphate | intracellular | 2.5.1.19 | xccb100_2669 or MetaCyc_GHW4_2729_MONOMER | -
Chorismate pyruvate-lyase (amino-accepting) | H(+) + anthranilate + pyruvate + L-glutamate ⇌ chorismate(2-) + L-glutamine zwitterion | intracellular | 4.1.3.27 | xccb100_0494 or xccb100_0497 or xccb100_3337 or MetaCyc_GHW4_501_MONOMER or MetaCyc_GHW4_504_MONOMER | -
Chorismate pyruvatemutase | chorismate(2-) ⇌ prephenate | intracellular | 5.4.99.5 | xccb100_2670 or xccb100_3792 or MetaCyc_GHW4_3879_MONOMER | -
L-arogenate:2-oxoglutarate aminotransferase | oxaloacetate + L-arogenate(1-) ⇌ L-aspartate(1-) + prephenate | intracellular | 2.6.1.57, 2.6.1.78 | xccb100_0106 | -
L-arogenate:2-oxoglutarate aminotransferase | 2-oxoglutarate + L-arogenate(1-) ⇌ prephenate + L-glutamate | intracellular | 2.6.1.79 | xccb100_0106 | -
L-Phenylalanine:2-oxoglutarate aminotransferase | 2-oxoglutarate + L-phenylalanine ⇌ keto-phenylpyruvate + L-glutamate | intracellular | 2.6.1.1, 2.6.1.24, 2.6.1.42, 2.6.1.5, 2.6.1.57, 2.6.1.58, 2.6.1.60, 2.6.1.7, 2.6.1.9 | xccb100_0106 or xccb100_0909 or xccb100_2097 or xccb100_2691 or MetaCyc_GHW4_108_MONOMER or MetaCyc_GHW4_1999_MONOMER or MetaCyc_GHW4_3155_MONOMER | -
L-Phenylalanine:oxygen oxidoreductase (deaminating) | H2O + dioxygen + L-phenylalanine ⇌ NH4(+) + keto-phenylpyruvate + hydrogen peroxide | intracellular | 1.4.3.2 | xccb100_0106 or xccb100_0909 or xccb100_2097 or xccb100_2691 | -
L-Tyrosine:oxygen oxidoreductase (deaminating) | H(+) + H2O + dioxygen + L-tyrosine zwitterion ⇌ H(+) + NH4(+) + 3-(4-hydroxyphenyl)pyruvate + hydrogen peroxide | intracellular | 1.4.3.2 | xccb100_0106 or xccb100_0909 or xccb100_2097 or xccb100_2691 | -
L-tyrosine:pyruvate aminotransferase | pyruvate + L-tyrosine zwitterion ⇌ 3-(4-hydroxyphenyl)pyruvate + L-alanine zwitterion | intracellular | 2.6.1.58 | xccb100_0106 or xccb100_0909 or xccb100_2097 or xccb100_2691 | -
L-phenylalanine:pyruvate aminotransferase | pyruvate + L-phenylalanine ⇌ keto-phenylpyruvate + L-alanine zwitterion | intracellular | 2.6.1.58 | xccb100_0106 or xccb100_0909 or xccb100_2097 or xccb100_2691 | -
L-Phenylalanine,tetrahydrobiopterin:oxygen oxidoreductase (4-hydroxylating) | 5,6,7,8-tetrahydrobiopterin + dioxygen + L-phenylalanine ⇌ H2O + D-erythro-7,8-dihydrobiopterin + L-tyrosine zwitterion | intracellular | 1.14.16.1 | xccb100_0173 | -
L-serine hydro-lyase (adding indole; L-tryptophan-forming) | H2O + L-tryptophan zwitterion ⇌ indole + L-serine | intracellular | 4.2.1.122, 4.2.1.20 | xccb100_1619 or xccb100_1621 or MetaCyc_GHW4_409_MONOMER or MetaCyc_GHW4_889_MONOMER or MetaCyc_GHW4_1645_MONOMER or MetaCyc_GHW4_1647_MONOMER | -
Phosphoenolpyruvate:D-erythrose-4-phosphate C-(1-carboxyvinyl)transferase (phosphate hydrolysing, 2-carboxy-2-oxoethyl-forming) | H2O + D-erythrose 4-phosphate(2-) + phosphoenolpyruvate ⇌ 7-phospho-2-dehydro-3-deoxy-D-arabino-heptonate + phosphate | intracellular | 2.5.1.54, 4.1.2.15 | xccb100_0564 or xccb100_3432 or MetaCyc_GHW4_574_MONOMER or MetaCyc_GHW4_3510_MONOMER | -
2-Dehydro-3-deoxy-D-arabino-heptonate 7-phosphate phosphate-lyase (cyclyzing) | (-)-3-dehydroquinate + phosphate ⇌ 7-phospho-2-dehydro-3-deoxy-D-arabino-heptonate | intracellular | 4.2.3.4, 4.6.1.3 | xccb100_1314 or MetaCyc_GHW4_1340_MONOMER | -
N-(5-Phospho-D-ribosyl)anthranilate:pyrophosphate phosphoribosyl-transferase | anthranilate + 5-phosphoribosyl diphosphate ⇌ diphosphate(3-) + N-(5-phosphonato-beta-D-ribosyl)anthranilate | intracellular | 2.4.2.18 | xccb100_0499 or MetaCyc_GHW4_506_MONOMER | -
N-(5-Phospho-beta-D-ribosyl)anthranilate ketol-isomerase | N-(5-phosphonato-beta-D-ribosyl)anthranilate ⇌ 1-(2-carboxylatophenylamino)-1-deoxy-D-ribulose 5-phosphate(3-) | intracellular | 5.3.1.24 | xccb100_1617 or MetaCyc_GHW4_1643_MONOMER | -
3-Dehydroquinate hydro-lyase | H2O + 3-Dehydroshikimate ⇌ (-)-3-dehydroquinate | intracellular | 4.2.1.10 | xccb100_0548 or xccb100_4284 or MetaCyc_GHW4_557_MONOMER | -

Subsystem: Phenylalanine, tyrosine and tryptophan biosynthesis